SRR9205751.asm1 (Gibbons-Lab/2021_microbiome_course_data): Anaplerotic Reactions
Organism: an organism or community that the file does not name
5 reactions and 5 genes.
The model file names no subsystems; reactions are grouped by the subsystem or pathway that their identifiers have in BiGG, VMH, KEGG or MetaCyc, so a group may be only a fragment of its pathway.

1. Malic enzyme (NAD), EC 1.1.1.38, 1.1.1.39
   L-Malate + NAD+ -> CO2 + NADH + Pyruvate  (cytosol)
   Genes: k141_35_52
   Rhea 12653, 12654; KEGG R00214; MetaNetX MNXR101446

2. Malic enzyme (NADP), EC 1.1.1.40
   L-Malate + NADP+ -> CO2 + NADPH + Pyruvate  (cytosol)
   Genes: k141_35_52
   Rhea 18253, 18254; KEGG R00216; MetaNetX MNXR101443

3. Inorganic diphosphatase, EC 3.6.1.1
   H2O + Diphosphate -> H+ + 2 Phosphate  (cytosol)
   Genes: k141_110_75 or k141_66_141 or k141_76_32
   Rhea 24576, 24577; KEGG R00004; MetaNetX MNXR100808

4. Inorganic triphosphatase, EC 3.6.1.25
   H2O + Inorganic triphosphate -> H+ + Phosphate + Diphosphate  (cytosol)
   Genes: k141_66_141
   Rhea 14157, 14158; KEGG R00138; MetaNetX MNXR103069

5. Phosphoenolpyruvate carboxykinase, EC 4.1.1.49
   ATP + Oxaloacetate -> ADP + CO2 + Phosphoenolpyruvate  (cytosol)
   Genes: k141_6_359
   Rhea 18617, 18618; KEGG R00341; MetaNetX MNXR103099

Genes: k141_35_52, k141_110_75, k141_66_141, k141_76_32, k141_6_359